Pyrimidine catabolism in Shewanella baltica
Subsystem of Shewanella_baltica_S30_bc25_testmultiplegenomes (TheMEMOLab/SalmonMicrobialGenomeAtlas_SMGA), a genome-scale metabolic model of Shewanella baltica. It holds 14 reactions and 11 genes.

- 2-Deoxy-5-hydroxymethylcytidine-5-diphosphate + ATP <=> 2-Deoxy-5-hydroxymethylcytidine-5-triphosphate + ADP in the cytosol. ATP:2-deoxy-5-hydroxymethylcytidine-5-diphosphate phosphotransferase, encoded by Shewanella_baltica_S30_bc25__testmultiplegenomes.RAST.CDS.2424.
- cytosine + H2O + H+ => Ammonium + uracil in the cytosol. Cytosine Deaminase (EC 3.5.4.1), encoded by Shewanella_baltica_S30_bc25__testmultiplegenomes.RAST.CDS.3241.
- phosphate + Uridine <=> alpha-D-Ribose 1-phosphate + uracil in the cytosol. Pyrimidine-Nucleoside Phosphorylase (Uracil) (EC 2.4.2.2, 2.4.2.3), encoded by Shewanella_baltica_S30_bc25__testmultiplegenomes.RAST.CDS.4104.
- dUTP + H2O => dUMP + H+ + Diphosphate in the cytosol. DUTP Diphosphatase (EC 3.6.1.-, 3.6.1.23, 3.6.1.9), encoded by Shewanella_baltica_S30_bc25__testmultiplegenomes.RAST.CDS.4199.
- dUMP + H2O => Deoxyuridine + phosphate in the cytosol. 5-Nucleotidase (dUMP) (EC 3.1.3.5, 3.1.3.89), encoded by Shewanella_baltica_S30_bc25__testmultiplegenomes.RAST.CDS.1193 or Shewanella_baltica_S30_bc25__testmultiplegenomes.RAST.CDS.1193 or (Shewanella_baltica_S30_bc25__testmultiplegenomes.RAST.CDS.3161 or Shewanella_baltica_S30_bc25__testmultiplegenomes.RAST.CDS.1778) or (Shewanella_baltica_S30_bc25__testmultiplegenomes.RAST.CDS.1193 or Shewanella_baltica_S30_bc25__testmultiplegenomes.RAST.CDS.2668).
- 5-Methylcytosine + H2O + H+ => Ammonium + Thymine in the cytosol. 5-Methylcytosine aminohydrolase, encoded by Shewanella_baltica_S30_bc25__testmultiplegenomes.RAST.CDS.3241.
- phosphate + Thymidine <=> 2-Deoxy-D-ribose 1-phosphate + Thymine in the cytosol. Thymidine Phosphorylase (EC 2.4.2.2, 2.4.2.4), encoded by Shewanella_baltica_S30_bc25__testmultiplegenomes.RAST.CDS.1104.
- dCMP + H2O => Deoxycytidine + phosphate in the cytosol. 5-Nucleotidase (dCMP) (EC 3.1.3.5, 3.1.3.89), encoded by Shewanella_baltica_S30_bc25__testmultiplegenomes.RAST.CDS.1193 or (Shewanella_baltica_S30_bc25__testmultiplegenomes.RAST.CDS.1778 or Shewanella_baltica_S30_bc25__testmultiplegenomes.RAST.CDS.3161) or (Shewanella_baltica_S30_bc25__testmultiplegenomes.RAST.CDS.2668 or Shewanella_baltica_S30_bc25__testmultiplegenomes.RAST.CDS.1193).
- Deoxycytidine + H2O + H+ => Deoxyuridine + Ammonium in the cytosol. Deoxycytidine Deaminase (EC 3.5.4.5), encoded by Shewanella_baltica_S30_bc25__testmultiplegenomes.RAST.CDS.2815.
- CMP + H2O => Cytidine + phosphate in the cytosol. 5-Nucleotidase (CMP) (EC 3.1.3.5, 3.1.3.91), encoded by (Shewanella_baltica_S30_bc25__testmultiplegenomes.RAST.CDS.1193 or Shewanella_baltica_S30_bc25__testmultiplegenomes.RAST.CDS.2668) or (Shewanella_baltica_S30_bc25__testmultiplegenomes.RAST.CDS.3161 or Shewanella_baltica_S30_bc25__testmultiplegenomes.RAST.CDS.1778) or Shewanella_baltica_S30_bc25__testmultiplegenomes.RAST.CDS.1193.
- Cytidine + H2O + H+ => Ammonium + Uridine in the cytosol. Cytidine Deaminase (EC 3.5.4.5), encoded by Shewanella_baltica_S30_bc25__testmultiplegenomes.RAST.CDS.2815.
- dTMP + H2O => phosphate + Thymidine in the cytosol. 5-Nucleotidase (dTMP) (EC 3.1.3.35, 3.1.3.5, 3.1.3.89), encoded by (Shewanella_baltica_S30_bc25__testmultiplegenomes.RAST.CDS.2668 or Shewanella_baltica_S30_bc25__testmultiplegenomes.RAST.CDS.1193) or (Shewanella_baltica_S30_bc25__testmultiplegenomes.RAST.CDS.1778 or Shewanella_baltica_S30_bc25__testmultiplegenomes.RAST.CDS.3161) or Shewanella_baltica_S30_bc25__testmultiplegenomes.RAST.CDS.1193.
- H2O + P1,P4-Bis(5-uridyl) tetraphosphate; UppppU <=> 2 H+ + UMP + UTP in the cytosol. P1,P4-Bis(5-nucleosyl)-tetraphosphate nucleotidohydrolase, encoded by Shewanella_baltica_S30_bc25__testmultiplegenomes.RAST.CDS.2702.
- H2O + UMP => phosphate + Uridine in the cytosol. 5-Nucleotidase (UMP) (EC 3.1.3.5), encoded by (Shewanella_baltica_S30_bc25__testmultiplegenomes.RAST.CDS.2668 or Shewanella_baltica_S30_bc25__testmultiplegenomes.RAST.CDS.1193) or (Shewanella_baltica_S30_bc25__testmultiplegenomes.RAST.CDS.3161 or Shewanella_baltica_S30_bc25__testmultiplegenomes.RAST.CDS.1778) or Shewanella_baltica_S30_bc25__testmultiplegenomes.RAST.CDS.1193.

Genes: Shewanella_baltica_S30_bc25__testmultiplegenomes.RAST.CDS.2424, Shewanella_baltica_S30_bc25__testmultiplegenomes.RAST.CDS.3241, Shewanella_baltica_S30_bc25__testmultiplegenomes.RAST.CDS.2815, Shewanella_baltica_S30_bc25__testmultiplegenomes.RAST.CDS.4199, Shewanella_baltica_S30_bc25__testmultiplegenomes.RAST.CDS.1193, Shewanella_baltica_S30_bc25__testmultiplegenomes.RAST.CDS.3161, Shewanella_baltica_S30_bc25__testmultiplegenomes.RAST.CDS.1778, Shewanella_baltica_S30_bc25__testmultiplegenomes.RAST.CDS.2668, Shewanella_baltica_S30_bc25__testmultiplegenomes.RAST.CDS.4104, Shewanella_baltica_S30_bc25__testmultiplegenomes.RAST.CDS.1104, Shewanella_baltica_S30_bc25__testmultiplegenomes.RAST.CDS.2702